One subsystem of Veillonella_7 (cgj-tang/MAMBO_MCMC_run), a genome-scale metabolic model of an organism or community that the file does not name: 16 reactions and 7 genes.
The model file names no subsystems; reactions are grouped by the subsystem or pathway that their identifiers have in BiGG, VMH, KEGG or MetaCyc, so a group may be only a fragment of its pathway.

- 2-Oxoglutarate + L-Tyrosine ⇌ L-Glutamate + p-hydroxyphenylpyruvate in the cytosol_0. L-Tyrosine:2-oxoglutarate aminotransferase (EC 2.6.1.1, 2.6.1.5, 2.6.1.57), encoded by (kb|g.2971.peg.856) or ((kb|g.2971.peg.1654) and (kb|g.2971.peg.1654)).
- 2-Oxoglutarate + H+ + Isochorismate ⇌ CO2 + 2-Succinyl-5-enolpyruvyl-6-hydroxy-3-cyclohexene-1-carboxylate in the cytosol_0. 2-succinyl-5-enolpyruvyl-6-hydroxy-3-cyclohexene-1-carboxylate (EC 2.2.1.9), encoded by kb|g.2971.peg.1515.
- ATP + CoA + H+ + Succinylbenzoate ⇌ PPi + AMP + Succinylbenzoyl-CoA in the cytosol_0. O-Succinylbenzoate:CoA ligase (AMP-forming) (EC 6.2.1.26), encoded by kb|g.2971.peg.1513.
- H+ + Succinylbenzoyl-CoA → H2O + 1,4-Dihydroxy-2-naphthoyl-CoA in the cytosol_0. rxn05024 (EC 4.1.3.36), encoded by kb|g.2971.peg.1118.
- S-Adenosyl-L-methionine + 2-Octaprenyl-6-methoxy-1,4-benzoquinone → S-Adenosyl-homocysteine + H+ + 2-Octaprenyl-3-methyl-6-methoxy-1,4-benzoquinone in the cytosol_0. rxn03397_c0 (EC 2.1.1.201), encoded by kb|g.2971.peg.1108.
- NADPH + O2 + 2-Octaprenyl-3-methyl-6-methoxy-1,4-benzoquinone → H2O + NADP + 2-Octaprenyl-3-methyl-5-hydroxy-6-methoxy-1,4-benzoquinone in the cytosol_0. 2-Octaprenyl-3-methyl-6-methoxy-1,4-benzoquinone ,NADPH2:oxygen (EC 1.14.13.-), encoded by unknown gene.
- S-Adenosyl-L-methionine + 2-Octaprenyl-3-methyl-5-hydroxy-6-methoxy-1,4-benzoquinone → S-Adenosyl-homocysteine + Ubiquinone-8 in the cytosol_0. 3-demethylubiquinone-9 3-o-methyltransferase (EC 2.1.1.64), encoded by unknown gene.
- 1-4-Dihydroxy-2-naphthoate + Phytyl diphosphate → CO2 + PPi + H+ + Demethylphylloquinone in the cytosol_0. rxn04673 (EC 2.5.1.-), encoded by kb|g.2971.peg.1397.
- S-Adenosyl-L-methionine + Demethylphylloquinone → S-Adenosyl-homocysteine + H+ + Vitamin K1 in the cytosol_0. rxn04674 (EC 2.1.1.163), encoded by kb|g.2971.peg.1108.
- S-Adenosyl-L-methionine + 2-Octaprenyl-6-hydroxyphenol → S-Adenosyl-homocysteine + H+ + 2-Octaprenyl-6-methoxyphenol in the cytosol_0. 2-octaprenyl-6-hydroxyphenol methylase (EC 2.1.1.222), encoded by unknown gene.
- Isochorismate → Chorismate in the cytosol_0. Chorismate hydroxymutase (EC 5.4.4.2, 5.4.99.6), encoded by unknown gene.
- Chorismate → Pyruvate + 4-Hydroxybenzoate in the cytosol_0. chorismate pyruvate-lyase (4-hydroxybenzoate-forming) (EC 4.1.3.40), encoded by unknown gene.
- Pyruvate + SHCHC → 2-Succinyl-5-enolpyruvyl-6-hydroxy-3-cyclohexene-1-carboxylate in the cytosol_0. 2-succinyl-6-hydroxy-2,4-cyclohexadiene-1-carboxylate synthase (EC 4.2.99.20), encoded by unknown gene.
- 4-Hydroxybenzoate + Farnesylfarnesylgeraniol → PPi + 3-Octaprenyl-4-hydroxybenzoate in the cytosol_0. Hydroxybenzoate octaprenyltransferase (EC 2.5.1.-, 2.5.1.39), encoded by unknown gene.
- H+ + 3-Octaprenyl-4-hydroxybenzoate → CO2 + 2-Octaprenylphenol in the cytosol_0. Octaprenyl-hydroxybenzoate decarboxylase (EC 4.1.1.-), encoded by unknown gene.
- H2O + Succinylbenzoate → SHCHC in the cytosol_0. O-succinylbenzoate-CoA synthase (EC 4.2.1.113), encoded by unknown gene.

Subsystem: Ubiquinone and other terpenoid-quinone biosynthesis